folate polyglutamylation in an organism or community that the file does not name
Subsystem of output_orthofinder_from_IAI1 (PaulineGHG/aucomana), a genome-scale metabolic model of an organism or community that the file does not name. It holds 4 reactions and 2 genes.

1. bifunctional folylpolyglutamate synthase and dihydrofolate synthase (FOLYLPOLYGLUTAMATESYNTH-RXN)
   ATP + a tetrahydrofolate + L-glutamate -> a tetrahydrofolate + ADP + phosphate  (cytosol)
   Genes: c2860

2. serine hydroxymethyltransferase (GLYOHMETRANS-RXN)
   L-serine + a tetrahydrofolate <-> a 5,10-methylenetetrahydrofolate + glycine + H2O  (cytosol)
   Genes: c3073

3. bifunctional folylpolyglutamate synthase and dihydrofolate synthase (RXN0-2921)
   a 5,10-methylenetetrahydrofolate + L-glutamate + ATP -> a 5,10-methylenetetrahydrofolate + ADP + phosphate  (cytosol)
   Genes: c2860

4. bifunctional folylpolyglutamate synthase and dihydrofolate synthase (FORMYLTHFGLUSYNTH-RXN)
   an N10-formyltetrahydrofolate + L-glutamate + ATP -> an N10-formyltetrahydrofolate + ADP + phosphate  (cytosol)
   Genes: c2860

Genes: c2860, c3073